One subsystem of AGORA2 Escherichia coli P0299917 8, a genome-scale metabolic model of Escherichia coli P0299917 8, version 2.01: 3 reactions.

1. 7-alpha-hydroxysteroid dehydrogenase
   Cholate + NAD+ <-> 3alpha,12alpha-Dihydroxy-7-oxo-5beta-cholanate + H+ + NADH  (cytosol)

2. 7-alpha hydroxysteroid dehydrogenase, NAD+ dependent, cholate specific, periplasmatic
   Cholate [periplasm] + NAD+ [cytosol] <-> 3alpha,12alpha-Dihydroxy-7-oxo-5beta-cholanate [periplasm] + H+ [cytosol] + NADH [cytosol]

3. 7-alpha hydroxysteroid dehydrogenase, NAD+ dependent, chenodeoxycholate specific, periplasmatic
   chenodeoxycholate [periplasm] + NAD+ [cytosol] <-> 7-Dehydrochenodeoxycholate [periplasm] + H+ [cytosol] + NADH [cytosol]

Subsystem: Bile acid metabolism